Pathway: Biosynthesis of cofactors - Bartonella taylorii
KEGG pathway btay01240
Organism: Bartonella taylorii (Prokaryotes > Bacteria > Alphaproteobacteria > Bartonella)
Genes are placed on KEGG's reference pathway by orthology. The organism may not use every step.
Class: Pathway map

## Pyrimidine ribonucleotide biosynthesis, UMP => UDP/UTP,CDP/CTP (module M00052, complete in this genome)
1. UMP <=> UDP. ATP + UMP <=> ADP + UDP (R00158, EC 2.7.4.22). Catalysed by uridylate kinase: pyrH (LAJ60_00745).
2. UDP <=> UTP. ATP + UDP <=> ADP + UTP (R00156, EC 2.7.4.6). Catalysed by nucleoside-diphosphate kinase: ndk (LAJ60_00385).
3. UTP => CTP. ATP + UTP + Ammonia <=> ADP + Orthophosphate + CTP (R00571, EC 6.3.4.2). Catalysed by CTP synthase: LAJ60_00465. Alternatively: ATP + UTP + L-Glutamine + H2O <=> ADP + Orthophosphate + CTP + L-Glutamate (R00573, EC 6.3.4.2). Catalysed by CTP synthase: LAJ60_00465.
4. CTP <=> CDP. ATP + CDP <=> ADP + CTP (R00570, EC 2.7.4.6). Catalysed by nucleoside-diphosphate kinase: ndk.

## Coenzyme A biosynthesis, pantothenate => CoA (module M00120, complete in this genome)
1. Pantothenate => D-4'-Phosphopantothenate. ATP + Pantothenate <=> ADP + D-4'-Phosphopantothenate (R03018, EC 2.7.1.33). Catalysed by type I pantothenate kinase: coaA (LAJ60_07210).
2. D-4'-Phosphopantothenate => (R)-4'-Phosphopantothenoyl-L-cysteine. CTP + D-4'-Phosphopantothenate + L-Cysteine <=> CMP + Diphosphate + (R)-4'-Phosphopantothenoyl-L-cysteine (R04231, EC 6.3.2.5). Catalysed by phosphopantothenoylcysteine decarboxylase / phosphopantothenate---cysteine ligase: coaBC (LAJ60_06390).
3. (R)-4'-Phosphopantothenoyl-L-cysteine => Pantetheine 4'-phosphate. (R)-4'-Phosphopantothenoyl-L-cysteine <=> Pantetheine 4'-phosphate + CO2 (R03269, EC 4.1.1.36). Catalysed by phosphopantothenoylcysteine decarboxylase / phosphopantothenate---cysteine ligase: coaBC.
4. Pantetheine 4'-phosphate => Dephospho-CoA. ATP + Pantetheine 4'-phosphate <=> Diphosphate + Dephospho-CoA (R03035, EC 2.7.7.3). Catalysed by pantetheine-phosphate adenylyltransferase: coaD (LAJ60_02055).
5. Dephospho-CoA => CoA. ATP + Dephospho-CoA <=> ADP + CoA (R00130, EC 2.7.1.24). Catalysed by dephospho-CoA kinase: coaE (LAJ60_06240).

## Adenine ribonucleotide biosynthesis, IMP => ADP,ATP (module M00049, complete in this genome)
1. IMP => N6-(1,2-Dicarboxyethyl)-AMP. GTP + IMP + L-Aspartate <=> GDP + Orthophosphate + N6-(1,2-Dicarboxyethyl)-AMP (R01135, EC 6.3.4.4). Catalysed by adenylosuccinate synthase: LAJ60_07695.
2. N6-(1,2-Dicarboxyethyl)-AMP => AMP. N6-(1,2-Dicarboxyethyl)-AMP <=> Fumarate + AMP (R01083, EC 4.3.2.2). Catalysed by adenylosuccinate lyase: purB (LAJ60_01870).
3. AMP => ADP. ATP + AMP <=> 2 ADP (R00127, EC 2.7.4.3). Catalysed by adenylate kinase: LAJ60_02165.
4. ADP => ATP. ATP + NDP <=> ADP + Nucleoside triphosphate (R00331, EC 2.7.4.6). Catalysed by nucleoside-diphosphate kinase: ndk.

## C1-unit interconversion, prokaryotes (module M00140, complete in this genome)
1. Tetrahydrofolate => 5,10-Methylenetetrahydrofolate. 5,10-Methylenetetrahydrofolate + Glycine + H2O <=> Tetrahydrofolate + L-Serine (R00945, EC 2.1.2.1). Catalysed by glycine hydroxymethyltransferase: LAJ60_01685.
2. 5,10-Methylenetetrahydrofolate <=> 5,10-Methenyltetrahydrofolate. 5,10-Methylenetetrahydrofolate + NADP+ <=> 5,10-Methenyltetrahydrofolate + NADPH (R01220, EC 1.5.1.5). Catalysed by methylenetetrahydrofolate dehydrogenase (NADP+) / methenyltetrahydrofolate cyclohydrolase: folD (LAJ60_07810).
3. 5,10-Methenyltetrahydrofolate <=> 10-Formyltetrahydrofolate. 5,10-Methenyltetrahydrofolate + H2O <=> 10-Formyltetrahydrofolate + H+ (R01655, EC 3.5.4.9). Catalysed by methylenetetrahydrofolate dehydrogenase (NADP+) / methenyltetrahydrofolate cyclohydrolase: folD.
4. 10-Formyltetrahydrofolate => Tetrahydrofolate. Tetrahydrofolate + Formate + ATP <=> ADP + Orthophosphate + 10-Formyltetrahydrofolate (R00943, EC 6.3.4.3). Catalysed by formate--tetrahydrofolate ligase: LAJ60_06835.

## Lipoic acid biosynthesis, plants and bacteria, octanoyl-ACP => dihydrolipoyl-E2/H (module M00881, complete in this genome)
1. Octanoyl-[acp] => [Lipoyl-carrier protein E2]-N6-octanoyl-L-lysine. Octanoyl-[acp] + Lipoyl-carrier protein E2 <=> [Lipoyl-carrier protein E2]-N6-octanoyl-L-lysine + Acyl-carrier protein (R12427, EC 2.3.1.181). Catalysed by lipoyl(octanoyl) transferase: lipB (LAJ60_00980).
2. [Lipoyl-carrier protein E2]-N6-octanoyl-L-lysine => Enzyme N6-(dihydrolipoyl)lysine. [Lipoyl-carrier protein E2]-N6-octanoyl-L-lysine + [Fe-S] cluster scaffold protein carrying a [4Fe-4S]2+ cluster + 2 S-Adenosyl-L-methionine + 2 Reduced [2Fe-2S] ferredoxin + 8 H+ <=> Enzyme N6-(dihydrolipoyl)lysine + [Fe-S] cluster scaffold protein + 2 Hydrogen sulfide + 4 Fe2+ + 2 L-Methionine + 2 5'-Deoxyadenosine + 2 Oxidized [2Fe-2S] ferredoxin (R12423, EC 2.8.1.8). Catalysed by lipoyl synthase: lipA (LAJ60_00515).
3. From the substrate of step 1: Octanoyl-[acp] => [Glycine cleavage system H]-N6-octanoyl-L-lysine. Octanoyl-[acp] + Glycine cleavage system H <=> [Glycine cleavage system H]-N6-octanoyl-L-lysine + Acyl-carrier protein (R12428, EC 2.3.1.181). Catalysed by lipoyl(octanoyl) transferase: lipB.
4. [Glycine cleavage system H]-N6-octanoyl-L-lysine => Dihydrolipoylprotein. [Glycine cleavage system H]-N6-octanoyl-L-lysine + [Fe-S] cluster scaffold protein carrying a [4Fe-4S]2+ cluster + 2 S-Adenosyl-L-methionine + 2 Reduced [2Fe-2S] ferredoxin + 8 H+ <=> Dihydrolipoylprotein + [Fe-S] cluster scaffold protein + 2 Hydrogen sulfide + 4 Fe2+ + 2 L-Methionine + 2 5'-Deoxyadenosine + 2 Oxidized [2Fe-2S] ferredoxin (R12424, EC 2.8.1.8). Catalysed by lipoyl synthase: lipA.

## Glutathione biosynthesis, glutamate => glutathione (module M00118, complete in this genome)
1. L-Glutamate => gamma-L-Glutamyl-L-cysteine. ATP + L-Glutamate + L-Cysteine <=> ADP + Orthophosphate + gamma-L-Glutamyl-L-cysteine (R00894, EC 6.3.2.2). Catalysed by glutamate---cysteine ligase: LAJ60_07830.
2. gamma-L-Glutamyl-L-cysteine => Glutathione. ATP + gamma-L-Glutamyl-L-cysteine + Glycine <=> ADP + Orthophosphate + Glutathione (R00497, EC 6.3.2.3). Catalysed by glutathione synthase: gshB (LAJ60_07390).

## Riboflavin biosynthesis, plants and bacteria, GTP => riboflavin/FMN/FAD (module M00125, partly present)
1. GTP => 2,5-Diamino-6-(5-phospho-D-ribosylamino)pyrimidin-4(3H)-one. GTP + 4 H2O <=> Formate + 2,5-Diamino-6-(5-phospho-D-ribosylamino)pyrimidin-4(3H)-one + 2 Orthophosphate (R00425, EC 3.5.4.25). Catalysed by 3,4-dihydroxy 2-butanone 4-phosphate synthase / GTP cyclohydrolase II: ribB (LAJ60_08045).
2. 2,5-Diamino-6-(5-phospho-D-ribosylamino)pyrimidin-4(3H)-one => 5-Amino-6-(5'-phosphoribosylamino)uracil. 2,5-Diamino-6-(5-phospho-D-ribosylamino)pyrimidin-4(3H)-one + H2O <=> 5-Amino-6-(5'-phosphoribosylamino)uracil + Ammonia (R03459, EC 3.5.4.26). Catalysed by diaminohydroxyphosphoribosylaminopyrimidine deaminase / 5-amino-6-(5-phosphoribosylamino)uracil reductase: ribD (LAJ60_01675).
3. 5-Amino-6-(5'-phosphoribosylamino)uracil => 5-Amino-6-(5'-phospho-D-ribitylamino)uracil. 5-Amino-6-(5'-phospho-D-ribitylamino)uracil + NADP+ <=> 5-Amino-6-(5'-phosphoribosylamino)uracil + NADPH + H+ (R03458, EC 1.1.1.193). Catalysed by diaminohydroxyphosphoribosylaminopyrimidine deaminase / 5-amino-6-(5-phosphoribosylamino)uracil reductase: ribD.
4. 5-Amino-6-(5'-phospho-D-ribitylamino)uracil => 5-Amino-6-(1-D-ribitylamino)uracil. Reaction R07280. No gene is listed for this step.
5. New starting compound: D-Ribulose 5-phosphate => L-3,4-Dihydroxybutan-2-one 4-phosphate. D-Ribulose 5-phosphate <=> L-3,4-Dihydroxybutan-2-one 4-phosphate + Formate (R07281, EC 4.1.99.12). Catalysed by 3,4-dihydroxy 2-butanone 4-phosphate synthase / GTP cyclohydrolase II: ribB.
6. 5-Amino-6-(1-D-ribitylamino)uracil + L-3,4-Dihydroxybutan-2-one 4-phosphate => 6,7-Dimethyl-8-(D-ribityl)lumazine. 5-Amino-6-(1-D-ribitylamino)uracil + L-3,4-Dihydroxybutan-2-one 4-phosphate <=> 6,7-Dimethyl-8-(D-ribityl)lumazine + 2 H2O + Orthophosphate (R04457, EC 2.5.1.78). Catalysed by 6,7-dimethyl-8-ribityllumazine synthase: LAJ60_01665.
7. 6,7-Dimethyl-8-(D-ribityl)lumazine => Riboflavin. 2 6,7-Dimethyl-8-(D-ribityl)lumazine <=> Riboflavin + 5-Amino-6-(1-D-ribitylamino)uracil (R00066, EC 2.5.1.9). Catalysed by riboflavin synthase: LAJ60_01670.
8. Riboflavin => FMN. ATP + Riboflavin <=> ADP + FMN (R00549, EC 2.7.1.26). Catalysed by riboflavin kinase / FMN adenylyltransferase: LAJ60_04000.
9. FMN => FAD. ATP + FMN <=> Diphosphate + FAD (R00161, EC 2.7.7.2). Catalysed by riboflavin kinase / FMN adenylyltransferase: LAJ60_04000.

## Pimeloyl-ACP biosynthesis, BioC-BioH pathway, malonyl-ACP => pimeloyl-ACP (module M00572, partly present)
1. Malonyl-[acyl-carrier protein] => Malonyl-[acp] methyl ester. Reaction R09543. No gene is listed for this step.
2. Malonyl-[acp] methyl ester => 3-Ketoglutaryl-[acp] methyl ester. Malonyl-[acp] methyl ester + Malonyl-[acyl-carrier protein] <=> 3-Ketoglutaryl-[acp] methyl ester + CO2 + Acyl-carrier protein (R10115, EC 2.3.1.179, 2.3.1.41). Catalysed by 3-oxoacyl-[acyl-carrier-protein] synthase I: fabB (LAJ60_06810); 3-oxoacyl-[acyl-carrier-protein] synthase II: fabF (LAJ60_00305), LAJ60_01730, LAJ60_01735.
3. 3-Ketoglutaryl-[acp] methyl ester => 3-Hydroxyglutaryl-[acp] methyl ester. 3-Ketoglutaryl-[acp] methyl ester + NADPH + H+ <=> 3-Hydroxyglutaryl-[acp] methyl ester + NADP+ (R10116, EC 1.1.1.100). Catalysed by 3-oxoacyl-[acyl-carrier protein] reductase: fabG (LAJ60_00295).
4. 3-Hydroxyglutaryl-[acp] methyl ester => Enoylglutaryl-[acp] methyl ester. 3-Hydroxyglutaryl-[acp] methyl ester <=> Enoylglutaryl-[acp] methyl ester + H2O (R10117, EC 4.2.1.59). Catalysed by 3-hydroxyacyl-[acyl-carrier-protein] dehydratase: fabZ (LAJ60_00775).
5. Enoylglutaryl-[acp] methyl ester => Glutaryl-[acp] methyl ester. Enoylglutaryl-[acp] methyl ester + NADPH + H+ <=> Glutaryl-[acp] methyl ester + NADP+ (R10118, EC 1.3.1.10). Catalysed by enoyl-[acyl-carrier protein] reductase I: fabI (LAJ60_06805), fabI (LAJ60_08035).
6. Glutaryl-[acp] methyl ester => 3-Ketopimeloyl-[acp] methyl ester. Glutaryl-[acp] methyl ester + Malonyl-[acyl-carrier protein] <=> 3-Ketopimeloyl-[acp] methyl ester + CO2 + Acyl-carrier protein (R10119, EC 2.3.1.179, 2.3.1.41). Catalysed by 3-oxoacyl-[acyl-carrier-protein] synthase I: fabB; 3-oxoacyl-[acyl-carrier-protein] synthase II: fabF, LAJ60_01730, LAJ60_01735.
7. 3-Ketopimeloyl-[acp] methyl ester => 3-Hydroxypimeloyl-[acp] methyl ester. 3-Ketopimeloyl-[acp] methyl ester + NADPH + H+ <=> 3-Hydroxypimeloyl-[acp] methyl ester + NADP+ (R10120, EC 1.1.1.100). Catalysed by 3-oxoacyl-[acyl-carrier protein] reductase: fabG.
8. 3-Hydroxypimeloyl-[acp] methyl ester => Enoylpimeloyl-[acp] methyl ester. 3-Hydroxypimeloyl-[acp] methyl ester <=> Enoylpimeloyl-[acp] methyl ester + H2O (R10121, EC 4.2.1.59). Catalysed by 3-hydroxyacyl-[acyl-carrier-protein] dehydratase: fabZ.
9. Enoylpimeloyl-[acp] methyl ester => Pimeloyl-[acyl-carrier protein] methyl ester. Enoylpimeloyl-[acp] methyl ester + NADPH + H+ <=> Pimeloyl-[acyl-carrier protein] methyl ester + NADP+ (R10122, EC 1.3.1.10). Catalysed by enoyl-[acyl-carrier protein] reductase I: fabI.
10. Pimeloyl-[acyl-carrier protein] methyl ester => Pimeloyl-[acyl-carrier protein]. Reaction R09725. No gene is listed for this step.

## De novo pyrimidine biosynthesis, glutamine (+ PRPP) => UMP (module M00051, partly present)
1. L-Glutamine => Carbamoyl phosphate. 2 ATP + L-Glutamine + HCO3- + H2O <=> 2 ADP + Orthophosphate + L-Glutamate + Carbamoyl phosphate (R00575, EC 6.3.5.5). Catalysed by carbamoyl-phosphate synthase large subunit: carB (LAJ60_03180); carbamoyl-phosphate synthase small subunit: carA (LAJ60_03165).
2. Carbamoyl phosphate => N-Carbamoyl-L-aspartate. Carbamoyl phosphate + L-Aspartate <=> Orthophosphate + N-Carbamoyl-L-aspartate (R01397, EC 2.1.3.2). Catalysed by aspartate carbamoyltransferase catalytic subunit: LAJ60_01460.
3. N-Carbamoyl-L-aspartate => (S)-Dihydroorotate. (S)-Dihydroorotate + H2O <=> N-Carbamoyl-L-aspartate (R01993, EC 3.5.2.3). Catalysed by dihydroorotase: LAJ60_00205, LAJ60_01465.
4. (S)-Dihydroorotate => Orotate. (S)-Dihydroorotate + Quinone <=> Orotate + Hydroquinone (R01868, EC 1.3.5.2). Catalysed by dihydroorotate dehydrogenase: LAJ60_07735.
5. Orotate + 5-Phospho-alpha-D-ribose 1-diphosphate => Orotidine 5'-phosphate. Orotidine 5'-phosphate + Diphosphate <=> Orotate + 5-Phospho-alpha-D-ribose 1-diphosphate (R01870, EC 2.4.2.10). Catalysed by orotate phosphoribosyltransferase: pyrE (LAJ60_00150).
6. Orotidine 5'-phosphate => UMP. Orotidine 5'-phosphate <=> UMP + CO2 (R00965, EC 4.1.1.23). Catalysed by orotidine-5'-phosphate decarboxylase: pyrF (LAJ60_04190).

## Ubiquinone biosynthesis, prokaryotes, chorismate (+ polyprenyl-PP) => ubiquinol (module M00117, partly present)
1. Chorismate <=> 4-Hydroxybenzoate. 4-Hydroxybenzoate + Pyruvate <=> Chorismate (R01302, EC 4.1.3.40). Catalysed by chorismate lyase: ubiC (LAJ60_03160).
2. 4-Hydroxybenzoate + all-trans-Polyprenyl diphosphate => 4-Hydroxy-3-polyprenylbenzoate. all-trans-Polyprenyl diphosphate + 4-Hydroxybenzoate <=> 4-Hydroxy-3-polyprenylbenzoate + Diphosphate (R05000, EC 2.5.1.39). Catalysed by 4-hydroxybenzoate polyprenyltransferase: ubiA (LAJ60_08020).
3. 4-Hydroxy-3-polyprenylbenzoate => 2-Polyprenylphenol. Reaction R04985. No gene is listed for this step.
4. 2-Polyprenylphenol => 2-Polyprenyl-6-hydroxyphenol. Reaction R08768. No gene is listed for this step.
5. 2-Polyprenyl-6-hydroxyphenol => 2-Polyprenyl-6-methoxyphenol. 2-Polyprenyl-6-hydroxyphenol + S-Adenosyl-L-methionine <=> 2-Polyprenyl-6-methoxyphenol + S-Adenosyl-L-homocysteine (R08769, EC 2.1.1.222). Catalysed by 2-polyprenyl-6-hydroxyphenyl methylase / 3-demethylubiquinone-9 3-methyltransferase: ubiG (LAJ60_07860).
6. 2-Polyprenyl-6-methoxyphenol => 2-Methoxy-6-all-trans-polyprenyl-1,4-benzoquinol. 2-Polyprenyl-6-methoxyphenol + Oxygen <=> 2-Methoxy-6-all-trans-polyprenyl-1,4-benzoquinol + H2O (R12658, EC 1.14.13.-). Catalysed by 2-octaprenyl-6-methoxyphenol hydroxylase: LAJ60_01285, LAJ60_05665.
7. 2-Methoxy-6-all-trans-polyprenyl-1,4-benzoquinol => 5-Methoxy-2-methyl-3-(all-trans-polyprenyl)benzene-1,4-diol. S-Adenosyl-L-methionine + 2-Methoxy-6-all-trans-polyprenyl-1,4-benzoquinol <=> S-Adenosyl-L-homocysteine + 5-Methoxy-2-methyl-3-(all-trans-polyprenyl)benzene-1,4-diol (R09737, EC 2.1.1.201). Catalysed by demethylmenaquinone methyltransferase / 2-methoxy-6-polyprenyl-1,4-benzoquinol methylase: ubiE (LAJ60_06400).
8. 5-Methoxy-2-methyl-3-(all-trans-polyprenyl)benzene-1,4-diol => 3-Demethylubiquinol. Reaction R12067. No gene is listed for this step.
9. 3-Demethylubiquinol => Ubiquinol. S-Adenosyl-L-methionine + 3-Demethylubiquinol <=> S-Adenosyl-L-homocysteine + Ubiquinol (R12657, EC 2.1.1.64). Catalysed by 2-polyprenyl-6-hydroxyphenyl methylase / 3-demethylubiquinone-9 3-methyltransferase: ubiG.

## Pyridoxal phosphate biosynthesis, erythrose-4P => pyridoxal-P (module M00124, partly present)
1. D-Erythrose 4-phosphate <=> 4-Phospho-D-erythronate. Reaction R01825. No gene is listed for this step.
2. 4-Phospho-D-erythronate <=> 2-Oxo-3-hydroxy-4-phosphobutanoate. Reaction R04210. No gene is listed for this step.
3. 2-Oxo-3-hydroxy-4-phosphobutanoate <=> O-Phospho-4-hydroxy-L-threonine. O-Phospho-4-hydroxy-L-threonine + 2-Oxoglutarate <=> 2-Oxo-3-hydroxy-4-phosphobutanoate + L-Glutamate (R05085, EC 2.6.1.52). Catalysed by phosphoserine aminotransferase: LAJ60_07690.
4. O-Phospho-4-hydroxy-L-threonine => 2-Amino-3-oxo-4-phosphonooxybutyrate. O-Phospho-4-hydroxy-L-threonine + NAD+ <=> 2-Amino-3-oxo-4-phosphonooxybutyrate + NADH + H+ (R05681, EC 1.1.1.262). Catalysed by 4-hydroxythreonine-4-phosphate dehydrogenase: pdxA (LAJ60_00325).
5. 2-Amino-3-oxo-4-phosphonooxybutyrate => 3-Amino-2-oxopropyl phosphate. 2-Amino-3-oxo-4-phosphonooxybutyrate <=> 3-Amino-2-oxopropyl phosphate + CO2 (R07406, EC 1.1.1.262). Catalysed by 4-hydroxythreonine-4-phosphate dehydrogenase: pdxA.
6. 3-Amino-2-oxopropyl phosphate => Pyridoxine phosphate. 3-Amino-2-oxopropyl phosphate + 1-Deoxy-D-xylulose 5-phosphate <=> Pyridoxine phosphate + Orthophosphate + 2 H2O (R05838, EC 2.6.99.2). Catalysed by pyridoxine 5-phosphate synthase: LAJ60_02500.
7. Pyridoxine phosphate => Pyridoxal phosphate. Pyridoxine phosphate + Oxygen <=> Hydrogen peroxide + Pyridoxal phosphate (R00278, EC 1.4.3.5). Catalysed by pyridoxamine 5'-phosphate oxidase: pdxH (LAJ60_08025).

## Thiamine biosynthesis, prokaryotes, AIR (+ DXP/glycine) => TMP/TPP (module M00895, partly present)
1. Sulfur-carrier protein => Adenylyl-[sulfur-carrier protein]. Reaction R07459. No gene is listed for this step.
2. Adenylyl-[sulfur-carrier protein] => Thiocarboxy-[sulfur-carrier protein]. Reaction R07461. No gene is listed for this step.
3. New starting compound: Glycine => Iminoglycine. Glycine + Oxygen <=> Iminoglycine + Hydrogen peroxide (R07463, EC 1.4.3.19). Catalysed by glycine oxidase: LAJ60_00075.
4. 1-Deoxy-D-xylulose 5-phosphate + Iminoglycine + Thiocarboxy-[sulfur-carrier protein] => 2-[(2R,5Z)-2-Carboxy-4-methylthiazol-5(2H)-ylidene]ethyl phosphate. 1-Deoxy-D-xylulose 5-phosphate + Iminoglycine + Thiocarboxy-[sulfur-carrier protein] <=> 2-[(2R,5Z)-2-Carboxy-4-methylthiazol-5(2H)-ylidene]ethyl phosphate + Sulfur-carrier protein + 2 H2O (R10247, EC 2.8.1.10). Catalysed by thiazole synthase: LAJ60_00065.
5. 2-[(2R,5Z)-2-Carboxy-4-methylthiazol-5(2H)-ylidene]ethyl phosphate => 2-(2-Carboxy-4-methylthiazol-5-yl)ethyl phosphate. Reaction R09977. No gene is listed for this step.
6. New starting compound: Aminoimidazole ribotide => 4-Amino-2-methyl-5-(phosphooxymethyl)pyrimidine. Aminoimidazole ribotide + S-Adenosyl-L-methionine <=> 4-Amino-2-methyl-5-(phosphooxymethyl)pyrimidine + 5'-Deoxyadenosine + L-Methionine + Formate + CO (R03472, EC 4.1.99.17). Catalysed by phosphomethylpyrimidine synthase: thiC (LAJ60_00080).
7. 4-Amino-2-methyl-5-(phosphooxymethyl)pyrimidine => 4-Amino-5-hydroxymethyl-2-methylpyrimidine diphosphate. ATP + 4-Amino-2-methyl-5-(phosphooxymethyl)pyrimidine <=> ADP + 4-Amino-5-hydroxymethyl-2-methylpyrimidine diphosphate (R04509, EC 2.7.4.7). Catalysed by hydroxymethylpyrimidine/phosphomethylpyrimidine kinase: thiD (LAJ60_06020), LAJ60_08565.
8. 4-Amino-5-hydroxymethyl-2-methylpyrimidine diphosphate + 2-(2-Carboxy-4-methylthiazol-5-yl)ethyl phosphate => Thiamin monophosphate. 4-Amino-5-hydroxymethyl-2-methylpyrimidine diphosphate + 2-(2-Carboxy-4-methylthiazol-5-yl)ethyl phosphate <=> Thiamin monophosphate + Diphosphate + CO2 (R10712, EC 2.5.1.3). Catalysed by thiamine-phosphate pyrophosphorylase: LAJ60_08570.
9. Thiamin monophosphate => Thiamin diphosphate. Reaction R00617. No gene is listed for this step.

## Pantothenate biosynthesis, valine/L-aspartate => pantothenate (module M00119, partly present)
1. L-Valine <=> 3-Methyl-2-oxobutanoic acid. L-Valine + 2-Oxoglutarate <=> 3-Methyl-2-oxobutanoic acid + L-Glutamate (R01214, EC 2.6.1.42). Catalysed by branched-chain amino acid aminotransferase: LAJ60_02005.
2. 3-Methyl-2-oxobutanoic acid => 2-Dehydropantoate. 5,10-Methylenetetrahydrofolate + 3-Methyl-2-oxobutanoic acid + H2O <=> Tetrahydrofolate + 2-Dehydropantoate (R01226, EC 2.1.2.11). Catalysed by 3-methyl-2-oxobutanoate hydroxymethyltransferase: panB (LAJ60_00190).
3. 2-Dehydropantoate => (R)-Pantoate. Reaction R02472. No gene is listed for this step.
4. New starting compound: L-Aspartate => beta-Alanine. Reaction R00489. No gene is listed for this step.
5. (R)-Pantoate + beta-Alanine => Pantothenate. ATP + (R)-Pantoate + beta-Alanine <=> AMP + Diphosphate + Pantothenate (R02473, EC 6.3.2.1). Catalysed by pantoate--beta-alanine ligase: panC (LAJ60_00185).

## Further reactions
* Hydrogenobyrinate a,c diamide => Cob(II)yrinate a,c diamide. Hydrogenobyrinate a,c diamide + Cobalt ion + ATP + H2O <=> Cob(II)yrinate a,c diamide + Orthophosphate + ADP + H+ (R05227, EC 6.6.1.2). Catalysed by cobaltochelatase CobS: cobS (LAJ60_05830); cobaltochelatase CobT: cobT (LAJ60_05835).
* L-Glutamate => L-Glutamyl-tRNA(Glu). tRNA(Glu) + L-Glutamate + ATP <=> L-Glutamyl-tRNA(Glu) + Diphosphate + AMP (R05578, EC 6.1.1.17). Catalysed by glutamyl-tRNA synthetase: gltX (LAJ60_00825), gltX (LAJ60_00860).
* Demethylmenaquinol => Menaquinol. Demethylmenaquinol + S-Adenosyl-L-methionine <=> Menaquinol + S-Adenosyl-L-homocysteine (R09736, EC 2.1.1.163). Catalysed by demethylmenaquinone methyltransferase / 2-methoxy-6-polyprenyl-1,4-benzoquinol methylase: ubiE.
* Dimethylbenzimidazole => N1-(5-Phospho-alpha-D-ribosyl)-5,6-dimethylbenzimidazole. Nicotinate D-ribonucleotide + Dimethylbenzimidazole <=> Nicotinate + N1-(5-Phospho-alpha-D-ribosyl)-5,6-dimethylbenzimidazole + H+ (R04148, EC 2.4.2.21). Catalysed by nicotinate-nucleotide--dimethylbenzimidazole phosphoribosyltransferase: cobT (LAJ60_01515).
* Nicotinate D-ribonucleotide => Deamino-NAD+. ATP + Nicotinate D-ribonucleotide <=> Diphosphate + Deamino-NAD+ (R03005, EC 2.7.7.18). Catalysed by nicotinate-nucleotide adenylyltransferase: LAJ60_06985.
* Deamino-NAD+ => NAD+. ATP + Deamino-NAD+ + Ammonia <=> AMP + Diphosphate + NAD+ (R00189, EC 6.3.1.5). Catalysed by NAD+ synthase: LAJ60_00855.
* Dihydropteroate => Dihydrofolate. ATP + Dihydropteroate + L-Glutamate <=> ADP + Orthophosphate + Dihydrofolate (R02237, EC 6.3.2.12, 6.3.2.17). Catalysed by dihydrofolate synthase / folylpolyglutamate synthase: LAJ60_06375.
* Dihydrofolate <=> Tetrahydrofolate. Tetrahydrofolate + NAD+ <=> Dihydrofolate + NADH + H+ (R00936, EC 1.5.1.3). Catalysed by dihydrofolate reductase: LAJ60_02875.
* Dihydrofolate <=> Tetrahydrofolate. Tetrahydrofolate + NADP+ <=> Dihydrofolate + NADPH + H+ (R00939, EC 1.5.1.3). Catalysed by dihydrofolate reductase: LAJ60_02875.
* D-Glucose 1-phosphate => UDP-glucose. UTP + D-Glucose 1-phosphate <=> Diphosphate + UDP-glucose (R00289, EC 2.7.7.9). Catalysed by UTP--glucose-1-phosphate uridylyltransferase: galU (LAJ60_07060).
* Thiamine => Thiamin diphosphate. ATP + Thiamine <=> AMP + Thiamin diphosphate (R00619, EC 2.7.6.2). Catalysed by thiamine pyrophosphokinase: LAJ60_05480.
* 3-Aminopropanal => beta-Alanine. 3-Aminopropanal + NAD+ + H2O <=> beta-Alanine + NADH + H+ (R00904, EC 1.2.1.3). Catalysed by aldehyde dehydrogenase (NAD+): LAJ60_07715.
* Heme => Heme O. Heme + H2O + trans,trans-Farnesyl diphosphate <=> Heme O + Diphosphate (R07411, EC 2.5.1.141). Catalysed by heme o synthase: cyoE (LAJ60_08080).
* Heme O => Heme A. Heme O + H2O + 2 Acceptor <=> Heme A + 2 Reduced acceptor (R07412, EC 1.17.99.9). Catalysed by heme a synthase: LAJ60_01695.
* GTP => 7,8-Dihydroneopterin 3'-triphosphate. GTP + H2O <=> 7,8-Dihydroneopterin 3'-triphosphate + Formate (R00424, EC 3.5.4.16). Catalysed by GTP cyclohydrolase IA: folE (LAJ60_01610).
* 4-Methyl-5-(2-phosphooxyethyl)thiazole + 4-Amino-5-hydroxymethyl-2-methylpyrimidine diphosphate => Thiamin monophosphate. 4-Amino-5-hydroxymethyl-2-methylpyrimidine diphosphate + 4-Methyl-5-(2-phosphooxyethyl)thiazole <=> Diphosphate + Thiamin monophosphate (R03223, EC 2.5.1.3). Catalysed by thiamine-phosphate pyrophosphorylase: LAJ60_08570.
* NAD+ => NADP+. ATP + NAD+ <=> ADP + NADP+ (R00104, EC 2.7.1.23). Catalysed by NAD+ kinase: LAJ60_00870.
* Dihydrofolate <=> Folate. Dihydrofolate + NAD+ <=> Folate + NADH + H+ (R02235, EC 1.5.1.3). Catalysed by dihydrofolate reductase: LAJ60_02875.
* Folate => Tetrahydrofolate. Tetrahydrofolate + 2 NAD+ <=> Folate + 2 NADH + 2 H+ (R00937, EC 1.5.1.3). Catalysed by dihydrofolate reductase: LAJ60_02875.
* Tetrahydrofolate <=> THF-L-glutamate. ATP + Tetrahydrofolate + L-Glutamate <=> ADP + Orthophosphate + THF-L-glutamate (R00942, EC 6.3.2.17). Catalysed by dihydrofolate synthase / folylpolyglutamate synthase: LAJ60_06375.
* Folate => Tetrahydrofolate. Tetrahydrofolate + 2 NADP+ <=> Folate + 2 NADPH + 2 H+ (R00940, EC 1.5.1.3). Catalysed by dihydrofolate reductase: LAJ60_02875.
* Dihydrofolate <=> Folate. Dihydrofolate + NADP+ <=> Folate + NADPH + H+ (R02236, EC 1.5.1.3). Catalysed by dihydrofolate reductase: LAJ60_02875.
* 4-Amino-5-hydroxymethyl-2-methylpyrimidine => 4-Amino-2-methyl-5-(phosphooxymethyl)pyrimidine. ATP + 4-Amino-5-hydroxymethyl-2-methylpyrimidine <=> ADP + 4-Amino-2-methyl-5-(phosphooxymethyl)pyrimidine (R03471, EC 2.7.1.49). Catalysed by hydroxymethylpyrimidine/phosphomethylpyrimidine kinase: thiD, LAJ60_08565.
* Enzyme N6-(dihydrolipoyl)lysine <=> Enzyme N6-(lipoyl)lysine. Enzyme N6-(dihydrolipoyl)lysine + NAD+ <=> Enzyme N6-(lipoyl)lysine + NADH + H+ (R07618, EC 1.8.1.4). Catalysed by dihydrolipoyl dehydrogenase: lpdA (LAJ60_00510), lpdA (LAJ60_06125).
* L-Methionine => S-Adenosyl-L-methionine. Orthophosphate + Diphosphate + S-Adenosyl-L-methionine <=> ATP + L-Methionine + H2O (R00177, EC 2.5.1.6). Catalysed by S-adenosylmethionine synthetase: metK (LAJ60_07285).
* Nicotinamide => Nicotinate. Nicotinamide + H2O <=> Nicotinate + Ammonia (R01268, EC 3.5.1.19). Catalysed by nicotinamidase/pyrazinamidase: pncA (LAJ60_03075).
* Nicotinate => Nicotinate D-ribonucleotide. Nicotinate D-ribonucleotide + Diphosphate + ADP + Orthophosphate <=> Nicotinate + 5-Phospho-alpha-D-ribose 1-diphosphate + ATP + H2O + H+ (R01724, EC 6.3.4.21). Catalysed by nicotinate phosphoribosyltransferase: pncB (LAJ60_06635).
* L-Cysteine => [Enzyme]-S-sulfanylcysteine. [Enzyme]-cysteine + L-Cysteine <=> [Enzyme]-S-sulfanylcysteine + L-Alanine (R07460, EC 2.8.1.7). Catalysed by cysteine desulfurase: LAJ60_01225.
* 7,8-Dihydrobiopterin => Tetrahydrobiopterin. Tetrahydrobiopterin + NADP+ <=> 7,8-Dihydrobiopterin + NADPH + H+ (R11765, EC 1.5.1.3). Catalysed by dihydrofolate reductase: LAJ60_02875.
* THF-polyglutamate <=> THF-polyglutamate. ATP + THF-polyglutamate(n) + L-Glutamate <=> ADP + Orthophosphate + THF-polyglutamate(n+1) (R04241, EC 6.3.2.17). Catalysed by dihydrofolate synthase / folylpolyglutamate synthase: LAJ60_06375.

## Modules complete in this genome
* Adenine ribonucleotide biosynthesis, IMP => ADP,ATP (M00049)
* Pyrimidine ribonucleotide biosynthesis, UMP => UDP/UTP,CDP/CTP (M00052)
* C1-unit interconversion, prokaryotes (M00140)
* Glutathione biosynthesis, glutamate => glutathione (M00118)
* Coenzyme A biosynthesis, pantothenate => CoA (M00120)
* Lipoic acid biosynthesis, plants and bacteria, octanoyl-ACP => dihydrolipoyl-E2/H (M00881)
